Glycine, serine, alanine, and threonine metabolism in Escherichia coli KTE240
Subsystem of AGORA2 Escherichia coli KTE240, a genome-scale metabolic model of Escherichia coli KTE240, version 2.01. It holds 24 reactions and 46 genes.

reaction | equation | compartment | EC | gene rule | PMID
ALSAR: O3-Acetyl-L-serine acetate-lyase (adding 3,4-dihydroxypyridin-1-yl) | 3,4-Dihydroxypyridine + O-Acetyl-L-serine ⇌ 3-(3,4-Dihydroxypyridin-1-yl)-L-alanine + Acetate + 2 H+ | cytosol | - | A19A_RS07355 or WP_000066003.1 | -
ASPKi: aspartate kinase, irreversible | L-aspartate + ATP → 4-Phospho-L-aspartate + ADP | cytosol | - | 1181782.3.4319.peg or 1181782.3.4409.peg or 1181782.3.444.peg | -
ASAD: aspartate-semialdehyde dehydrogenase | L-Aspartate 4-semialdehyde + NADP+ + phosphate ⇌ 4-Phospho-L-aspartate + H+ + NADPH | cytosol | 1.2.1.11 | 1181782.3.3779_2.peg | -
CHOLSH: Choline sulfate sulfohydrolase | Choline sulfate + H2O → Choline + H+ + sulfate | cytosol | 3.1.6.6 | A19A_RS0124255 or A19A_RS26340 | -
CHOLD: choline dehydrogenase | Choline + NAD+ → betaine aldehyde + H+ + NADH | cytosol | 1.1.1.-, 1.1.1.1 | A19A_RS19245 or (WP_000135343.1 or A19A_RS19155 or WP_001058819.1 or A19A_RS00805 or WP_000234743.1 or WP_000737377.1 or A19A_RS17715 or WP_000645197.1 or A19A_RS02735 or A19A_RS14570 or A19A_RS04170) | -
BETALDHx: betaine-aldehyde dehydrogenase | betaine aldehyde + H2O + NAD+ → glycine betaine + 2 H+ + NADH | cytosol | 1.2.1.8 | A19A_RS19240 | -
BETALDHy: betaine-aldehyde dehydrogenase | betaine aldehyde + H2O + NADP+ → glycine betaine + 2 H+ + NADPH | cytosol | 1.2.1.8 | A19A_RS19240 | -
HSDx: homoserine dehydrogenase (NADH) | L-homoserine + NAD+ ⇌ L-Aspartate 4-semialdehyde + H+ + NADH | cytosol | 1.1.1.3 | 1181782.3.4319_1.peg or 1181782.3.444_1.peg | -
HSDy: homoserine dehydrogenase (NADPH) | L-homoserine + NADP+ ⇌ L-Aspartate 4-semialdehyde + H+ + NADPH | cytosol | 1.1.1.3 | 1181782.3.4319.peg or 1181782.3.444.peg | -
HSK: homoserine kinase | ATP + L-homoserine → ADP + H+ + O-phosphonato-L-homoserine(2-) | cytosol | 2.7.1.39 | 1181782.3.445_6.peg | -
THRS: Threonine Synthase | H2O + O-phosphonato-L-homoserine(2-) → phosphate + L-threonine | cytosol | 4.2.3.1 | 1181782.3.446.peg | -
THRAi: Threonine aldolase | L-threonine → Acetaldehyde + Glycine | cytosol | - | 1181782.3.1271.peg | -
GCCa: glycine-cleavage complex | Glycine + H+ + Lipoylprotein → S-Aminomethyldihydrolipoylprotein + CO2 | cytosol | 1.4.4.2 | A19A_RS07940 | -
GCCb: glycine cleavage complex | S-Aminomethyldihydrolipoylprotein + 5,6,7,8-Tetrahydrofolate → Dihydrolipolprotein + 5,10-Methylenetetrahydrofolate + Ammonium | cytosol | 2.1.2.10 | (A19A_RS07930 and A19A_RS07935) or (WP_001028626.1 or A19A_RS09830) | -
GCCc: glycine-cleavage complex | Dihydrolipolprotein + NAD+ → H+ + Lipoylprotein + NADH | cytosol | 1.8.1.4 | A19A_RS20195 or (A19A_RS07935 and A19A_RS07940) or (unknown gene and A19A_RS07935 and unknown gene) | -
GHMT2r: Glycine Hydroxymethyltransferase, Reversible | L-serine + 5,6,7,8-Tetrahydrofolate ⇌ Glycine + H2O + 5,10-Methylenetetrahydrofolate | cytosol | 2.1.2.1 | 1181782.3.2809.peg | -
GLYAT: glycine C-acetyltransferase | Acetyl-CoA + Glycine ⇌ L-2-amino-3-oxobutanoic acid + CoA | cytosol | 2.3.1.29 | 1181782.3.3318_5.peg or 1181782.3.3985_4.peg | -
THRD: L-threonine dehydrogenase | NAD+ + L-threonine → L-2-amino-3-oxobutanoic acid + H+ + NADH | cytosol | 1.1.1.103 | 1181782.3.3984.peg | -
THRD_L: L-Threonine Deaminase | L-threonine → 2-Oxobutanoate + Ammonium | cytosol | 4.3.1.19 | 1181782.3.3468_2.peg or 1181782.3.4133_3.peg | -
OCSERAL: O-carbamoyl-L-serine ammonia-lyase (decarboxylating; pyruvate-forming) | H2O + H+ + O-Carbamoyl-L-serine ⇌ CO2 + 2 Ammonium + Pyruvate | cytosol | - | WP_000626404.1 | -
PGCDr: 3-Phospho-D-glycerateNAD+ 2-oxidoreductase | 3-Phospho-D-glycerate + NAD+ ⇌ 3-phosphonatooxypyruvate(3-) + H+ + NADH | cytosol | 1.1.1.95 | 1181782.3.1425.peg or 1181782.3.3077.peg or 1181782.3.3810.peg | -
PSERT: Phosphoserine Transaminase | 3-phosphonatooxypyruvate(3-) + L-glutamate → 2-Oxoglutarate + O-Phospho-L-serine | cytosol | 2.6.1.52 | 1181782.3.1317_2.peg | -
PSP_L: Phosphoserine Phosphatase (L-Serine) | H2O + O-Phospho-L-serine → phosphate + L-serine | cytosol | 3.1.3.3 | 1181782.3.425_4.peg | -
SERD_D: d_Serine deaminase | D-serine → Ammonium + Pyruvate | cytosol | 4.3.1.18 | A19A_RS10370 or WP_000426389.1 | -

Genes: A19A_RS07355, WP_000066003.1, 1181782.3.3779_2.peg, 1181782.3.4319.peg, 1181782.3.4409.peg, 1181782.3.444.peg, A19A_RS19240, A19A_RS19245, WP_000135343.1, A19A_RS19155, WP_001058819.1, A19A_RS00805, WP_000234743.1, WP_000737377.1, A19A_RS17715, WP_000645197.1, A19A_RS02735, A19A_RS14570, A19A_RS04170, A19A_RS0124255, A19A_RS26340, A19A_RS07940, A19A_RS07930, A19A_RS07935, WP_001028626.1, A19A_RS09830, A19A_RS20195, 1181782.3.2809.peg, 1181782.3.3318_5.peg, 1181782.3.3985_4.peg, 1181782.3.4319_1.peg, 1181782.3.444_1.peg, 1181782.3.445_6.peg, WP_000626404.1, 1181782.3.1425.peg, 1181782.3.3077.peg, 1181782.3.3810.peg, 1181782.3.1317_2.peg, 1181782.3.425_4.peg, A19A_RS10370, WP_000426389.1, 1181782.3.1271.peg, 1181782.3.3984.peg, 1181782.3.3468_2.peg, 1181782.3.4133_3.peg, 1181782.3.446.peg